Alanine and aspartate metabolism in Escherichia coli TA124
Subsystem of AGORA2 Escherichia coli TA124, a genome-scale metabolic model of Escherichia coli TA124, version 2.01. It holds 10 reactions and 15 genes.

reaction | equation | compartment | EC | gene rule | PMID
Alanine Racemase | L-alanine <-> D-alanine | cytosol | 5.1.1.1 | 656435.3.1282.peg or 656435.3.2087.peg | -
D-alanine--D-alanine ligase (EC 6.3.2.4) | 2 D-alanine + ATP -> ADP + D-Alanyl-D-alanine + H+ + phosphate | cytosol | 6.3.2.4 | - | -
D-Amino acid dehydrogenase | D-alanine + FAD + H2O -> FADH2 + Ammonium + Pyruvate | cytosol | 1.4.99.1 | ESRG_RS16310 | -
Argininosuccinate Lyase | N(omega)-(L-Arginino)succinate <-> L-arginine + Fumarate | cytosol | 4.3.2.1 | 656435.3.1244_25.peg or 656435.3.3666_26.peg | -
Argininosuccinate Synthase | L-aspartate + ATP + L-citrulline -> AMP + N(omega)-(L-Arginino)succinate + H+ + Diphosphate | cytosol | 6.3.4.5 | 656435.3.94_23.peg | -
Asparagine Synthase (Glutamine-Hydrolysing) | L-aspartate + ATP + L-glutamine + H2O -> AMP + L-asparagine + L-glutamate + H+ + Diphosphate | cytosol | 6.3.5.4 | 656435.3.3408_11.peg | -
L-Asparagine Amidohydrolase / Cyanoamino Acid Metabolism / Nitrogen Metabolism Ec:3.5.1.1 Ec:3.5.1.38 | L-asparagine + H2O -> L-aspartate + Ammonium | cytosol | 3.5.1.38 | 656435.3.2538_16.peg or 656435.3.339_15.peg | -
asparagine synthetase | L-aspartate + ATP + Ammonium -> AMP + L-asparagine + H+ + Diphosphate | cytosol | 6.3.1.1 | 656435.3.3907.peg | -
L-aspartase | L-aspartate -> Fumarate + Ammonium | cytosol | 4.3.1.1 | ESRG_RS13080 | -
Aspartate Transaminase | 2-Oxoglutarate + L-aspartate <-> L-glutamate + Oxaloacetate | cytosol | 2.6.1.1 | 656435.3.1001.peg or 656435.3.1628.peg or 656435.3.4393.peg or 656435.3.635.peg | -

Genes: 656435.3.1282.peg, 656435.3.2087.peg, 656435.3.1244_25.peg, 656435.3.3666_26.peg, 656435.3.94_23.peg, 656435.3.3408_11.peg, 656435.3.3907.peg, ESRG_RS13080, 656435.3.1001.peg, 656435.3.1628.peg, 656435.3.4393.peg, 656435.3.635.peg, ESRG_RS16310, 656435.3.2538_16.peg, 656435.3.339_15.peg